Ecoli.tcds.top3.gramNegN.cim8.manual (NoraBeier/cAAMsGEMs_of_SIHUMIx): Murein Biosynthesis
Organism: an organism or community that the file does not name
15 reactions and 19 genes.
The model file names no subsystems; reactions are grouped by the subsystem or pathway that their identifiers have in BiGG, VMH, KEGG or MetaCyc, so a group may be only a fragment of its pathway.

1. Murein polymerizing transglycosylase
   2 Undecaprenyl-diphospho-N-acetylmuramoyl-(N-acetylglucosamine)-L-ala-D-glu-meso-2,6-diaminopimeloyl-D-ala-D-ala [cytosol] -> 2 H+ [cytosol] + Two linked disacharide pentapeptide murein units (uncrosslinked, middle of chain) [periplasm] + 2 Undecaprenyl diphosphate [cytosol]
   Genes: lcl_U00096_3_prot_AAC74153_1_1041 or (lcl_U00096_3_prot_AAC73260_1_149 and lcl_U00096_3_prot_AAC74153_1_1041) or (lcl_U00096_3_prot_AAC74153_1_1041 and lcl_U00096_3_prot_AAC75572_1_2491) or (lcl_U00096_3_prot_AAC74153_1_1041 and lcl_U00096_3_prot_AAC76421_2_3322) or (lcl_U00096_3_prot_AAC73200_1_90 and lcl_U00096_3_prot_AAC73260_1_149 and lcl_U00096_3_prot_AAC74153_1_1041) or (lcl_U00096_3_prot_AAC73200_1_90 and lcl_U00096_3_prot_AAC74153_1_1041 and lcl_U00096_3_prot_AAC75572_1_2491) or (lcl_U00096_3_prot_AAC73200_1_90 and lcl_U00096_3_prot_AAC74153_1_1041 and lcl_U00096_3_prot_AAC76240_1_3144) or (lcl_U00096_3_prot_AAC73200_1_90 and lcl_U00096_3_prot_AAC74153_1_1041 and lcl_U00096_3_prot_AAC76421_2_3322)
   MetaNetX MNXR143249

2. Murein crosslinking transpeptidase 1A:(A2pm->D-ala) (periplasm)
   Two linked disacharide pentapeptide murein units (uncrosslinked, middle of chain) -> D-Alanine + Two disacharide linked murein units, pentapeptide crosslinked tetrapeptide (A2pm->D-ala) (middle of chain)  (periplasm)
   Genes: lcl_U00096_3_prot_AAC73195_1_85 or lcl_U00096_3_prot_AAC73260_1_149 or lcl_U00096_3_prot_AAC73736_1_625 or lcl_U00096_3_prot_AAC76421_2_3322 or (lcl_U00096_3_prot_AAC73195_1_85 and lcl_U00096_3_prot_AAC73260_1_149 and lcl_U00096_3_prot_AAC73736_1_625) or (lcl_U00096_3_prot_AAC73195_1_85 and lcl_U00096_3_prot_AAC73736_1_625 and lcl_U00096_3_prot_AAC76421_2_3322)
   MetaNetX MNXR101426

3. Murein D,D-carboxypeptidase (murein5px4p) (periplasm), EC 3.4.16.4
   H2O + Two disacharide linked murein units, pentapeptide crosslinked tetrapeptide (A2pm->D-ala) (middle of chain) -> D-Alanine + Two disacharide linked murein units, tetrapeptide corsslinked tetrapeptide (A2pm->D-ala) (middle of chain)  (periplasm)
   Genes: lcl_U00096_3_prot_AAC73479_1_368 or lcl_U00096_3_prot_AAC73733_1_622 or lcl_U00096_3_prot_AAC73926_1_814 or lcl_U00096_3_prot_AAC75071_2_1987 or lcl_U00096_3_prot_AAC75483_2_2400 or lcl_U00096_3_prot_AAC76214_1_3118
   MetaNetX MNXR143206

4. Murein L,D-carboxypeptidase (murein5px4p) (periplasm), EC 3.4.17.13
   H2O + Two disacharide linked murein units, pentapeptide crosslinked tetrapeptide (A2pm->D-ala) (middle of chain) -> D-Alanyl-D-alanine + Two disacharide linked murein units, tripeptide crosslinked tetrapeptide (A2pm->D-ala) (middle of chain)  (periplasm)
   Genes: lcl_U00096_3_prot_AAC73906_1_794 or lcl_U00096_3_prot_AAC74011_1_900 or lcl_U00096_3_prot_AAC74197_1_1085 or lcl_U00096_3_prot_AAC74748_1_1668 or lcl_U00096_3_prot_AAC75051_1_1968
   MetaNetX MNXR143237

5. Murein crosslinking transpeptidase 1B:(A2pm->A2pm) (periplasm)
   Two linked disacharide pentapeptide murein units (uncrosslinked, middle of chain) -> D-Alanyl-D-alanine + Two disacharide linked murein units, pentapeptide corsslinked tripeptide (A2pm->A2pm) (middle of chain)  (periplasm)
   Genes: lcl_U00096_3_prot_AAC73260_1_149 or lcl_U00096_3_prot_AAC74011_1_900 or lcl_U00096_3_prot_AAC74748_1_1668 or lcl_U00096_3_prot_AAC76421_2_3322
   MetaNetX MNXR143204

6. Murein L,D-carboxypeptidase (murein5px3p) (periplasm), EC 3.4.17.13
   H2O + Two disacharide linked murein units, pentapeptide corsslinked tripeptide (A2pm->A2pm) (middle of chain) -> D-Alanyl-D-alanine + Two disacharide linked murein units, tripeptide crosslinked tripeptide (A2pm->A2pm) (middle of chain)  (periplasm)
   Genes: lcl_U00096_3_prot_AAC73906_1_794 or lcl_U00096_3_prot_AAC74011_1_900 or lcl_U00096_3_prot_AAC74197_1_1085 or lcl_U00096_3_prot_AAC74748_1_1668 or lcl_U00096_3_prot_AAC75051_1_1968
   MetaNetX MNXR143241

7. Murein D,D-carboxypeptidase (murein5p5p) (periplasm), EC 3.4.16.4
   H2O + Two linked disacharide pentapeptide murein units (uncrosslinked, middle of chain) -> D-Alanine + Two linked disacharide pentapeptide and tetrapeptide murein units (uncrosslinked, middle of chain)  (periplasm)
   Genes: lcl_U00096_3_prot_AAC73479_1_368 or lcl_U00096_3_prot_AAC73733_1_622 or lcl_U00096_3_prot_AAC73926_1_814 or lcl_U00096_3_prot_AAC75071_2_1987 or lcl_U00096_3_prot_AAC75483_2_2400 or lcl_U00096_3_prot_AAC76214_1_3118
   MetaNetX MNXR101431

8. Murein D,D-carboxypeptidase (murein5p4p) (periplasm), EC 3.4.16.4
   H2O + Two linked disacharide pentapeptide and tetrapeptide murein units (uncrosslinked, middle of chain) -> D-Alanine + Two linked disacharide tetrapeptide murein units (uncrosslinked, middle of chain)  (periplasm)
   Genes: lcl_U00096_3_prot_AAC73479_1_368 or lcl_U00096_3_prot_AAC73733_1_622 or lcl_U00096_3_prot_AAC73926_1_814 or lcl_U00096_3_prot_AAC75071_2_1987 or lcl_U00096_3_prot_AAC75483_2_2400 or lcl_U00096_3_prot_AAC76214_1_3118
   MetaNetX MNXR143208

9. Murein L,D-carboxypeptidase (murein4p4p) (periplasm), EC 3.4.17.13
   H2O + Two linked disacharide tetrapeptide murein units (uncrosslinked, middle of chain) -> D-Alanine + Two linked disacharide tetrapeptide and tripeptide murein units (uncrosslinked, middle of chain)  (periplasm)
   Genes: lcl_U00096_3_prot_AAC73906_1_794 or lcl_U00096_3_prot_AAC74011_1_900 or lcl_U00096_3_prot_AAC74197_1_1085 or lcl_U00096_3_prot_AAC74748_1_1668 or lcl_U00096_3_prot_AAC75051_1_1968
   MetaNetX MNXR143238

10. Murein L,D-carboxypeptidase (murein4p3p) (periplasm), EC 3.4.17.13
   H2O + Two linked disacharide tetrapeptide and tripeptide murein units (uncrosslinked, middle of chain) -> D-Alanine + Two linked disacharide tripeptide murein units (uncrosslinked, middle of chain)  (periplasm)
   Genes: lcl_U00096_3_prot_AAC73906_1_794 or lcl_U00096_3_prot_AAC74011_1_900 or lcl_U00096_3_prot_AAC74197_1_1085 or lcl_U00096_3_prot_AAC74748_1_1668 or lcl_U00096_3_prot_AAC75051_1_1968
   MetaNetX MNXR143240

11. Murein L,D-carboxypeptidase (murein5p5p) (periplasm), EC 3.4.17.13
   H2O + Two linked disacharide pentapeptide murein units (uncrosslinked, middle of chain) -> D-Alanyl-D-alanine + Two linked disacharide pentapeptide and tripeptide murein units (uncrosslinked, middle of chain)  (periplasm)
   Genes: lcl_U00096_3_prot_AAC73906_1_794 or lcl_U00096_3_prot_AAC74011_1_900 or lcl_U00096_3_prot_AAC74197_1_1085 or lcl_U00096_3_prot_AAC74748_1_1668 or lcl_U00096_3_prot_AAC75051_1_1968
   MetaNetX MNXR143239

12. Murein D,D-carboxypeptidase (murein5p3p) (periplasm), EC 3.4.16.4
   H2O + Two linked disacharide pentapeptide and tripeptide murein units (uncrosslinked, middle of chain) -> D-Alanine + Two linked disacharide tetrapeptide and tripeptide murein units (uncrosslinked, middle of chain)  (periplasm)
   Genes: lcl_U00096_3_prot_AAC73479_1_368 or lcl_U00096_3_prot_AAC73733_1_622 or lcl_U00096_3_prot_AAC73926_1_814 or lcl_U00096_3_prot_AAC75071_2_1987 or lcl_U00096_3_prot_AAC75483_2_2400 or lcl_U00096_3_prot_AAC76214_1_3118
   MetaNetX MNXR143209

13. Murein polymerizing transglycosylase 2 (three linked units)
   Two linked disacharide pentapeptide murein units (uncrosslinked, middle of chain) [periplasm] + Undecaprenyl-diphospho-N-acetylmuramoyl-(N-acetylglucosamine)-L-ala-D-glu-meso-2,6-diaminopimeloyl-D-ala-D-ala [cytosol] -> H+ [cytosol] + Three linked disacharide pentapeptide murein units (uncrosslinked, middle of chain) [periplasm] + Undecaprenyl diphosphate [cytosol]
   Genes: lcl_U00096_3_prot_AAC74153_1_1041 or (lcl_U00096_3_prot_AAC73260_1_149 and lcl_U00096_3_prot_AAC74153_1_1041) or (lcl_U00096_3_prot_AAC74153_1_1041 and lcl_U00096_3_prot_AAC75572_1_2491) or (lcl_U00096_3_prot_AAC74153_1_1041 and lcl_U00096_3_prot_AAC76421_2_3322) or (lcl_U00096_3_prot_AAC73200_1_90 and lcl_U00096_3_prot_AAC73260_1_149 and lcl_U00096_3_prot_AAC74153_1_1041) or (lcl_U00096_3_prot_AAC73200_1_90 and lcl_U00096_3_prot_AAC74153_1_1041 and lcl_U00096_3_prot_AAC75572_1_2491) or (lcl_U00096_3_prot_AAC73200_1_90 and lcl_U00096_3_prot_AAC74153_1_1041 and lcl_U00096_3_prot_AAC76240_1_3144) or (lcl_U00096_3_prot_AAC73200_1_90 and lcl_U00096_3_prot_AAC74153_1_1041 and lcl_U00096_3_prot_AAC76421_2_3322)
   MetaNetX MNXR143250

14. Murein crosslinking transpeptidase 1A:(A2pm->D-ala) (periplasm)
   Three linked disacharide pentapeptide murein units (uncrosslinked, middle of chain) -> 2 D-Alanine + Three disacharide linked murein units (pentapeptide crosslinked tetrapeptide (A2pm->D-ala) tetrapeptide corsslinked tetrapeptide (A2pm->D-ala)) (middle of chain)  (periplasm)
   Genes: lcl_U00096_3_prot_AAC73195_1_85 or lcl_U00096_3_prot_AAC73260_1_149 or lcl_U00096_3_prot_AAC73736_1_625 or lcl_U00096_3_prot_AAC76421_2_3322 or (lcl_U00096_3_prot_AAC73195_1_85 and lcl_U00096_3_prot_AAC73260_1_149 and lcl_U00096_3_prot_AAC73736_1_625) or (lcl_U00096_3_prot_AAC73195_1_85 and lcl_U00096_3_prot_AAC73736_1_625 and lcl_U00096_3_prot_AAC76421_2_3322)
   MetaNetX MNXR143205

15. Murein D,D-carboxypeptidase (murein5px4px4p) (periplasm), EC 3.4.16.4
   H2O + Three disacharide linked murein units (pentapeptide crosslinked tetrapeptide (A2pm->D-ala) tetrapeptide corsslinked tetrapeptide (A2pm->D-ala)) (middle of chain) -> D-Alanine + Three disacharide linked murein units (tetrapeptide crosslinked tetrapeptide (A2pm->D-ala) & tetrapeptide corsslinked tetrapeptide (A2pm->D-ala)) (middle of chain)  (periplasm)
   Genes: lcl_U00096_3_prot_AAC73479_1_368 or lcl_U00096_3_prot_AAC73733_1_622 or lcl_U00096_3_prot_AAC73926_1_814 or lcl_U00096_3_prot_AAC75071_2_1987 or lcl_U00096_3_prot_AAC75483_2_2400 or lcl_U00096_3_prot_AAC76214_1_3118
   MetaNetX MNXR143207